Lipopolysaccharide biosynthesis in Porphyromonas uenonis 60 3
Subsystem of AGORA2 Porphyromonas uenonis 60 3, a genome-scale metabolic model of Porphyromonas uenonis 60 3, version 2.01. It holds 29 reactions and 7 genes.
Reactions are grouped by the subsystem they have in other AGORA2 strains.

1. 3-Deoxy-D-manno-octulosonate synthase (KDOS), EC 4.1.2.23
   D-Arabinose + Pyruvate => 3-Deoxy-D-manno-2-octulosonate  (cytoplasm)
   MetaNetX MNXR7083

2. 3-deoxy-manno-octulosonate cytidylyltransferase (KDOCT2), EC 2.7.7.38
   CTP + 3-Deoxy-D-manno-2-octulosonate => CMP-3-deoxy-D-manno-octulosonate + Diphosphate  (cytoplasm)
   Genes: g.2611.peg.975
   MetaNetX MNXR69298

3. 3-deoxy-D-manno-octulosonic acid transferase (CDOSKT), EC 2.4.99.13
   CMP-3-deoxy-D-manno-octulosonate + KDO-lipid IV(A) <=> CMP + H+ + KDO(2)-lipid IV(A)  (cytoplasm)
   MetaNetX MNXR3620

4. Endotoxin Synthesis (lauroyl transferase) (EDTXS1), EC 2.3.1.-
   Dodecanoyl-ACP (n-C12:0ACP) + KDO(2)-lipid IV(A) => acyl carrier protein + KDO(2)-lipid IV(A) with laurate  (cytoplasm)
   Genes: g.2611.peg.65
   MetaNetX MNXR37169

5. Endotoxin Synthesis (myristoyl transferase) (EDTXS2), EC 2.3.1.-
   KDO(2)-lipid IV(A) with laurate + Myristoyl-ACP (n-C14:0ACP) => acyl carrier protein + KDO(2)-lipid (A)  (cytoplasm)
   MetaNetX MNXR26675

6. heptosyltransferase I (LPS core synthesis) (HEPT1), EC 2.4.1.-
   ADP-L-glycero-D-manno-heptose + KDO(2)-lipid (A) => ADP + H+ + heptosyl-kdo2-lipidA  (cytoplasm)
   MetaNetX MNXR2941

7. heptosyltransferase II (LPS core synthesis) (HEPT2), EC 2.4.1.-
   ADP-L-glycero-D-manno-heptose + heptosyl-kdo2-lipidA => ADP + H+ + heptosyl-heptosyl-kdo2-lipidA  (cytoplasm)
   MetaNetX MNXR2942

8. LPS heptose kinase I (LPS core synthesis) (HEPK1), EC 2.7.1.166
   ATP + heptosyl-heptosyl-kdo2-lipidA => ADP + H+ + phospho-heptosyl-heptosyl-kdo2-lipidA  (cytoplasm)
   MetaNetX MNXR69227

9. heptosyltransferase III (LPS core synthesis) (HEPT3), EC 2.4.1.-
   ADP-L-glycero-D-manno-heptose + phospho-heptosyl-heptosyl-kdo2-lipidA => ADP + H+ + heptosyl-phospho-heptosyl-heptosyl-kdo2-lipidA  (cytoplasm)
   MetaNetX MNXR83108

10. LPS heptose kinase II (LPS core synthesis) (HEPK2), EC 2.7.1.167
   ATP + heptosyl-phospho-heptosyl-heptosyl-kdo2-lipidA => ADP + H+ + phospho-heptosyl-phospho-heptosyl-heptosyl-kdo2-lipidA  (cytoplasm)
   MetaNetX MNXR69228

11. 3-deoxy-D-manno-octulosonic acid transferase III (LPS core biosynthesis) (MOAT3C), EC 2.4.99.12
   CMP-3-deoxy-D-manno-octulosonate + phospho-heptosyl-phospho-heptosyl-heptosyl-kdo2-lipidA => CMP + H+ + kdo-phospho-heptosyl-phospho-heptosyl-heptosyl-kdo2-lipidA  (cytoplasm)
   MetaNetX MNXR69478

12. rhamnosyltransferase I (LPS core biosynthesis) (RHAT1), EC 2.4.1.-
   dTDP-L-rhamnose + kdo-phospho-heptosyl-phospho-heptosyl-heptosyl-kdo2-lipidA => dTDP + H+ + inner core oligosaccharide lipid A (E coli)  (cytoplasm)
   MetaNetX MNXR94267

13. glucosyltransferase I (LPS core synthesis) (GLCTR1), EC 2.4.1.-
   inner core oligosaccharide lipid A (E coli) + UDPglucose => glucosyl-inner core oligosaccharide lipid A + H+ + UDP  (cytoplasm)
   MetaNetX MNXR94192

14. galactosyltransferase I (LPS core synthesis) (GALT1), EC 2.4.1.-
   glucosyl-inner core oligosaccharide lipid A + UDPglucose => galactosyl-glucosyl-inner core oligosaccharide lipid A + H+ + UDP  (cytoplasm)
   MetaNetX MNXR69104

15. glucosyltransferase II (LPS core synthesis) (GLCTR2), EC 2.4.1.-
   galactosyl-glucosyl-inner core oligosaccharide lipid A + UDPglucose => glucosyl-galactosyl-glucosyl-inner core oligosaccharide lipid A + H+ + UDP  (cytoplasm)
   MetaNetX MNXR69158

16. glucosyltransferase III (LPS core synthesis) (GLCTR3), EC 2.4.1.-
   glucosyl-galactosyl-glucosyl-inner core oligosaccharide lipid A + UDPglucose => glucosyl-glucosyl-galactosyl-glucosyl-inner core oligosaccharide lipid A + H+ + UDP  (cytoplasm)
   MetaNetX MNXR69159

17. heptosyltransferase IV (LPS core synthesis) (HEPT4), EC 2.4.1.56
   ADP-L-glycero-D-manno-heptose + glucosyl-glucosyl-galactosyl-glucosyl-inner core oligosaccharide lipid A => ADP + core oligosaccharide lipid A + H+  (cytoplasm)
   MetaNetX MNXR83109

18. 3-deoxy-D-manno-octulosonic acid transferase (MOAT), EC 2.4.99.12
   CMP-3-deoxy-D-manno-octulosonate + 2,3,23-Tetrakis(beta-hydroxymyristoyl)-D-glucosaminyl-1,6-beta-D-glucosamine 1,4-bisphosphate => CMP + H+ + KDO-lipid IV(A)  (cytoplasm)
   MetaNetX MNXR3619

19. sedoheptulose 7-phosphate isomerase (reversible) (S7PIr), EC 5.3.1.-
   Sedoheptulose 7-phosphate <=> D-Glycero-D-manno-heptose 7-phosphate  (cytoplasm)
   MetaNetX MNXR19002

20. D-glycero-D-manno-heptose 7-phosphate kinase (GMHEPK), EC 2.7.1.167, 2.7.7.70
   ATP + D-Glycero-D-manno-heptose 7-phosphate => ADP + D-Glycero-D-manno-heptose 1,7-bisphosphate + H+  (cytoplasm)
   MetaNetX MNXR58824

21. D-glycero-D-manno-heptose 1,7-bisphosphate phosphatase (GMHEPPA), EC 3.1.3.82, 3.1.3.83
   D-Glycero-D-manno-heptose 1,7-bisphosphate + H2O => D-Glycero-D-manno-heptose 1-phosphate + phosphate  (cytoplasm)
   MetaNetX MNXR2786

22. D-glycero-D-manno-hepose 1-phosphate adenyltransferase (GMHEPAT), EC 2.7.1.167, 2.7.7.70
   ATP + D-Glycero-D-manno-heptose 1-phosphate + H+ => ADP-D-glycero-D-manno-heptose + Diphosphate  (cytoplasm)
   MetaNetX MNXR74523

23. ADP-D-glycero-D-manno-heptose epimerase (AGMHE), EC 5.1.3.20
   ADP-D-glycero-D-manno-heptose => ADP-L-glycero-D-manno-heptose  (cytoplasm)
   MetaNetX MNXR74422

24. dTDP-4-dehydrorhamnose reductase, reversible (TDPDRRr), EC 1.1.1.133
   dTDP-4-dehydro-6-deoxy-L-mannose(2-) + H+ + NADPH <=> dTDP-L-rhamnose + NADP+  (cytoplasm)
   Genes: g.2611.peg.1415 or g.2611.peg.1415
   MetaNetX MNXR69950

25. UDP-3-O-acetylglucosamine deacetylase (UHGADA), EC 3.5.1.108
   H2O + UDP-3-O-(3-hydroxytetradecanoyl)-N-acetylglucosamine => Acetate + UDP-3-O-(3-hydroxytetradecanoyl)-D-glucosamine  (cytoplasm)
   MetaNetX MNXR56025

26. UDP-3-O-(3-hydroxymyristoyl)glucosamine acyltransferase (U23GAAT), EC 2.3.1.191
   (R)-3-Hydroxytetradecanoyl-[acyl-carrier protein] + UDP-3-O-(3-hydroxytetradecanoyl)-D-glucosamine => acyl carrier protein + H+ + UDP-2,3-bis(3-hydroxytetradecanoyl)glucosamine  (cytoplasm)
   Genes: g.2611.peg.564
   MetaNetX MNXR38093

27. Lipid A disaccaride synthase (LPADSS), EC 2.4.1.182
   2,3-Bis(3-hydroxytetradecanoyl)-beta-D-glucosaminyl 1-phosphate + UDP-2,3-bis(3-hydroxytetradecanoyl)glucosamine => H+ + Lipid A Disaccharide + UDP  (cytoplasm)
   Genes: g.2611.peg.1610
   MetaNetX MNXR55674

28. Tetraacyldisaccharide 4kinase (TDSK), EC 2.7.1.130
   ATP + Lipid A Disaccharide => ADP + H+ + 2,3,23-Tetrakis(beta-hydroxymyristoyl)-D-glucosaminyl-1,6-beta-D-glucosamine 1,4-bisphosphate  (cytoplasm)
   Genes: g.2611.peg.510
   MetaNetX MNXR5010

29. UDP-sugar hydrolase (USHD), EC 3.6.1.45
   H2O + UDP-2,3-bis(3-hydroxytetradecanoyl)glucosamine => 2 H+ + 2,3-Bis(3-hydroxytetradecanoyl)-beta-D-glucosaminyl 1-phosphate + UMP  (cytoplasm)
   Genes: g.2611.peg.206
   MetaNetX MNXR5314

Genes: g.2611.peg.65, g.2611.peg.975, g.2611.peg.1610, g.2611.peg.1415, g.2611.peg.510, g.2611.peg.564, g.2611.peg.206